YL2 (AGStecher/OMM12-Resource): thiazole component of thiamine diphosphate biosynthesis I
Organism: Bifidobacterium animalis
3 reactions and 2 genes.

reaction | equation | compartment | EC | gene rule | PMID
rxn03909_c0: 1-Deoxy-D-xylulose-5-phosphate pyruvate-lyase (carboxylating) | Pyruvate + H+ + Glyceraldehyde3-phosphate → CO2 + 1-deoxy-D-xylulose5-phosphate | cytosol | 2.2.1.7, 4.1.3.37 | QQQ90364_1 | -
rxn25837_c0: RXN-9787 | L-Cysteine + a [ThiI sulfur-carrier protein]-L-cysteine → L-Alanine + a ThiI persulfide | cytosol | 2.8.1.7 | QQQ90095_1 | -
rxn25838_c0: RXN-9788 | 2 Reducedferredoxin + a ThiI persulfide + Adenylated-ThiS-Proteins → AMP + 2 Oxidizedferredoxin + a [ThiI sulfur-carrier protein]-L-cysteine + C-terminal Gly-NH-CH(2)-C(O)SH residue | cytosol | 2.8.1.7 | QQQ90095_1 | -